A KEGG organism pathway
Organism: Paenarthrobacter sp. YJN-5 (Prokaryotes > Bacteria > Actinomycetota > Paenarthrobacter)
The steps and any description are KEGG's general ones. This genome's genes are matched to them by orthology.
Only part of this genome's gene assignments is listed here.

[Reactions]
  3,4-Dihydroxybenzoate => 3-Carboxy-cis,cis-muconate. 3,4-Dihydroxybenzoate + Oxygen <=> 3-Carboxy-cis,cis-muconate (R01631, EC 1.13.11.3). Catalysed by protocatechuate 3,4-dioxygenase, alpha subunit: pcaG (HMI59_01280); protocatechuate 3,4-dioxygenase, beta subunit: pcaH (HMI59_01275).

This pathway is Polycyclic aromatic hydrocarbon degradation - Paenarthrobacter sp. YJN-5.
KEGG pathway payj00624
Class: Metabolism > Xenobiotics biodegradation and metabolism
